One subsystem of AGORA2 Helicobacter pylori HP250AFii, a genome-scale metabolic model of Helicobacter pylori HP250AFii, version 2.01: 213 reactions.
Reactions are grouped by the subsystem they have in other AGORA2 strains.

1. 7-Aminoclonazepam diffusion extracellular to periplasm
   7-Aminoclonazepam [extracellular] ⇌ 7-Aminoclonazepam [periplasm]

2. 7-Aminoclonazepam transport, reversible, hypothetical reaction, periplasmatic
   7-Aminoclonazepam [periplasm] ⇌ 7-Aminoclonazepam [cytoplasm]

3. acetoacetate diffusion extracellular to periplasm
   Acetoacetate [extracellular] ⇌ Acetoacetate [periplasm]

4. Acetoacetate Transport via Proton Symport, periplasmatic
   Acetoacetate [periplasm] + proton [periplasm] ⇌ Acetoacetate [cytoplasm] + proton [cytoplasm]

5. acetate diffusion extracellular to periplasm
   Acetate [extracellular] ⇌ Acetate [periplasm]

6. acetate transporter, periplasmatic
   Acetate [periplasm] ⇌ Acetate [cytoplasm]

7. Adenosylcobalamin diffusion extracellular to periplasm
   Adenosylcobalamin [extracellular] ⇌ Adenosylcobalamin [periplasm]

8. Adenosylcobalamin transport via ABC system, periplasmatic
   Adenosylcobalamin [periplasm] + ATP [cytoplasm] + Water [cytoplasm] → Adenosylcobalamin [cytoplasm] + ADP [cytoplasm] + proton [cytoplasm] + hydrogenphosphate [cytoplasm]

9. 2-Oxoglutarate diffusion extracellular to periplasm
   2-Oxoglutarate [extracellular] ⇌ 2-Oxoglutarate [periplasm]

10. 2-oxoglutarate reversible transport via symport, periplasmatic
   2-Oxoglutarate [periplasm] + proton [periplasm] ⇌ 2-Oxoglutarate [cytoplasm] + proton [cytoplasm]

11. L-alanyl-L-aspartate diffusion extracellular to periplasm
   L-alanyl-L-aspartate [extracellular] ⇌ L-alanyl-L-aspartate [periplasm]

12. L-alanyl-L-aspartate transport via ABC system, periplasmatic
   L-alanyl-L-aspartate [periplasm] + ATP [cytoplasm] + Water [cytoplasm] → ADP [cytoplasm] + L-alanyl-L-aspartate [cytoplasm] + proton [cytoplasm] + hydrogenphosphate [cytoplasm]

13. L-alanyl-L-glutamine diffusion extracellular to periplasm
   L-alanyl-L-glutamine [extracellular] ⇌ L-alanyl-L-glutamine [periplasm]

14. L-alanyl-L-glutamine transport via ABC system, periplasmatic
   L-alanyl-L-glutamine [periplasm] + ATP [cytoplasm] + Water [cytoplasm] → ADP [cytoplasm] + L-alanyl-L-glutamine [cytoplasm] + proton [cytoplasm] + hydrogenphosphate [cytoplasm]

15. L-alanyl-L-glutamate diffusion extracellular to periplasm
   L-alanyl-L-glutamate [extracellular] ⇌ L-alanyl-L-glutamate [periplasm]

16. L-alanyl-L-glutamate transport via ABC system, periplasmatic
   L-alanyl-L-glutamate [periplasm] + ATP [cytoplasm] + Water [cytoplasm] → ADP [cytoplasm] + L-alanyl-L-glutamate [cytoplasm] + proton [cytoplasm] + hydrogenphosphate [cytoplasm]

17. L-alanylglycine diffusion extracellular to periplasm
   L-alanylglycine [extracellular] ⇌ L-alanylglycine [periplasm]

18. L-alanylglycine transport via ABC system, periplasmatic
   L-alanylglycine [periplasm] + ATP [cytoplasm] + Water [cytoplasm] → ADP [cytoplasm] + L-alanylglycine [cytoplasm] + proton [cytoplasm] + hydrogenphosphate [cytoplasm]

19. L-alanyl-L-histidine diffusion extracellular to periplasm
   L-alanyl-L-histidine [extracellular] ⇌ L-alanyl-L-histidine [periplasm]

20. L-alanyl-L-histidine transport via ABC system, periplasmatic
   L-alanyl-L-histidine [periplasm] + ATP [cytoplasm] + Water [cytoplasm] → ADP [cytoplasm] + L-alanyl-L-histidine [cytoplasm] + proton [cytoplasm] + hydrogenphosphate [cytoplasm]

21. L-alanyl-L-leucine diffusion extracellular to periplasm
   L-alanyl-L-leucine [extracellular] ⇌ L-alanyl-L-leucine [periplasm]

22. L-alanyl-L-leucine transport via ABC system, periplasmatic
   L-alanyl-L-leucine [periplasm] + ATP [cytoplasm] + Water [cytoplasm] → ADP [cytoplasm] + L-alanyl-L-leucine [cytoplasm] + proton [cytoplasm] + hydrogenphosphate [cytoplasm]

23. L-alanyl-L-threonine diffusion extracellular to periplasm
   L-alanyl-L-threonine [extracellular] ⇌ L-alanyl-L-threonine [periplasm]

24. L-alanyl-L-threonine transport via ABC system, periplasmatic
   L-alanyl-L-threonine [periplasm] + ATP [cytoplasm] + Water [cytoplasm] → ADP [cytoplasm] + L-alanyl-L-threonine [cytoplasm] + proton [cytoplasm] + hydrogenphosphate [cytoplasm]

25. L-alanine diffusion extracellular to periplasm
   L-alanine [extracellular] ⇌ L-alanine [periplasm]

26. L-Alanine Reversible Transport via Proton Symport, periplasmatic
   L-alanine [periplasm] + proton [periplasm] ⇌ L-alanine [cytoplasm] + proton [cytoplasm]

27. 7-Amino Nitrozepam diffusion extracellular to periplasm
   7-Amino Nitrozepam [extracellular] ⇌ 7-Amino Nitrozepam [periplasm]

28. 7-Amino Nitrozepam transport, reversible, hypothetical reaction, periplasmatic
   7-Amino Nitrozepam [periplasm] ⇌ 7-Amino Nitrozepam [cytoplasm]

29. L-arginine diffusion extracellular to periplasm
   L-arginine [extracellular] ⇌ L-arginine [periplasm]

30. L arginine transport in via proton symport, periplasmatic
   L-arginine [periplasm] + proton [periplasm] → L-arginine [cytoplasm] + proton [cytoplasm]

31. L-asparagine diffusion extracellular to periplasm
   L-asparagine [extracellular] ⇌ L-asparagine [periplasm]

32. L-asparagine reversible transport via proton symport, periplasmatic
   L-asparagine [periplasm] + proton [periplasm] ⇌ L-asparagine [cytoplasm] + proton [cytoplasm]

33. L-aspartate diffusion extracellular to periplasm
   L-aspartate [extracellular] ⇌ L-aspartate [periplasm]

34. L-aspartate reversible transport via proton symport, periplasmatic
   L-aspartate [periplasm] + proton [periplasm] ⇌ L-aspartate [cytoplasm] + proton [cytoplasm]

35. Biotin diffusion extracellular to periplasm
   Biotin [extracellular] ⇌ Biotin [periplasm]

36. butyrate diffusion extracellular to periplasm
   Butyrate [extracellular] ⇌ Butyrate [periplasm]

37. Butyrate Transport via Proton Symport, Reversible, periplasmatic
   Butyrate [periplasm] + proton [periplasm] ⇌ Butyrate [cytoplasm] + proton [cytoplasm]

38. Benzamide transport via proton symport, periplasm
   Benzamide [periplasm] + proton [periplasm] ⇌ Benzamide [cytoplasm] + proton [cytoplasm]

39. beta-glucuronidase reaction product export Benzoate, periplasmatic
   benzoate [cytoplasm] → benzoate [periplasm]

40. benzoate diffusion extracellular to periplasm
   benzoate [extracellular] ⇌ benzoate [periplasm]

41. chenodeoxycholate diffusion extracellular to periplasm
   chenodeoxycholate [extracellular] ⇌ chenodeoxycholate [periplasm]

42. calcium(2+) diffusion extracellular to periplasm, EC 3.6.3.8
   calcium(2+) [extracellular] ⇌ calcium(2+) [periplasm]

43. Calcium transport via proton antiport, irreversible, periplasmatic
   calcium(2+) [periplasm] + proton [cytoplasm] → calcium(2+) [cytoplasm] + proton [periplasm]

44. L-cysteinylglycine diffusion extracellular to periplasm
   L-cysteinylglycine [extracellular] ⇌ L-cysteinylglycine [periplasm]

45. L-cysteinylglycine transport via ABC system, periplasmatic
   ATP [cytoplasm] + L-cysteinylglycine [periplasm] + Water [cytoplasm] → ADP [cytoplasm] + L-cysteinylglycine [cytoplasm] + proton [cytoplasm] + hydrogenphosphate [cytoplasm]

46. Chloramphenicol diffusion extracellular to periplasm
   Chloramphenicol [extracellular] ⇌ Chloramphenicol [periplasm]

47. Chloramphenicol transport, reversible, hypothetical reaction, periplasmatic
   Chloramphenicol [periplasm] ⇌ Chloramphenicol [cytoplasm]

48. Cholate diffusion extracellular to periplasm
   Cholate [extracellular] ⇌ Cholate [periplasm]

49. Chloride diffusion extracellular to periplasm
   Chloride [extracellular] ⇌ Chloride [periplasm]

50. Major Facilitator(MFS) TCDB:2.A.1.14.6, periplasmatic
   Chloride [periplasm] ⇌ Chloride [cytoplasm]

51. carbon dioxide diffusion extracellular to periplasm
   Carbon dioxide [extracellular] ⇌ Carbon dioxide [periplasm]

52. CO2 Transporter via Diffusion, periplasmatic
   Carbon dioxide [periplasm] ⇌ Carbon dioxide [cytoplasm]

53. Co2+ diffusion extracellular to periplasm
   Co2+ [extracellular] ⇌ Co2+ [periplasm]

54. cobalt transport in/out via permease (no H+), periplasmatic
   Co2+ [cytoplasm] ⇌ Co2+ [periplasm]

55. Cu2+ diffusion extracellular to periplasm
   Cu2+ [extracellular] ⇌ Cu2+ [periplasm]

56. Copper transport via ABC system, periplasmatic
   ATP [cytoplasm] + Cu2+ [periplasm] + Water [cytoplasm] → ADP [cytoplasm] + Cu2+ [cytoplasm] + proton [cytoplasm] + hydrogenphosphate [cytoplasm]

57. L-cysteine diffusion extracellular to periplasm
   L-cysteine [extracellular] ⇌ L-cysteine [periplasm]

58. L-cysteine reversible transport via proton symport, periplasmatic
   L-cysteine [periplasm] + proton [periplasm] ⇌ L-cysteine [cytoplasm] + proton [cytoplasm]

59. Clonazepam diffusion extracellular to periplasm
   Clonazepam [extracellular] ⇌ Clonazepam [periplasm]

60. Clonazepam transport, reversible, hypothetical reaction, periplasmatic
   Clonazepam [periplasm] ⇌ Clonazepam [cytoplasm]

61. deoxycholic acid diffusion extracellular to periplasm
   deoxycholic acid [extracellular] ⇌ deoxycholic acid [periplasm]

62. glycochenodeoxycholate diffusion extracellular to periplasm
   glycochenodeoxycholate [extracellular] ⇌ glycochenodeoxycholate [periplasm]

63. Fe2+ diffusion extracellular to periplasm
   Fe2+ [extracellular] ⇌ Fe2+ [periplasm]

64. iron (II) transport via ABC system, periplasmatic
   ATP [cytoplasm] + Fe2+ [periplasm] + Water [cytoplasm] → ADP [cytoplasm] + Fe2+ [cytoplasm] + proton [cytoplasm] + hydrogenphosphate [cytoplasm]

65. Fe3+ diffusion extracellular to periplasm
   Fe3+ [extracellular] ⇌ Fe3+ [periplasm]

66. iron (III) transport via ABC system, periplasmatic, EC 3.6.3.30
   ATP [cytoplasm] + Fe3+ [periplasm] + Water [cytoplasm] → ADP [cytoplasm] + Fe3+ [cytoplasm] + proton [cytoplasm] + hydrogenphosphate [cytoplasm]

67. Folate diffusion extracellular to periplasm
   Folate [extracellular] ⇌ Folate [periplasm]

68. FOLt, periplasmatic
   Folate [periplasm] + proton [periplasm] ⇌ Folate [cytoplasm] + proton [cytoplasm]

69. Fumarate diffusion extracellular to periplasm
   Fumarate [extracellular] ⇌ Fumarate [periplasm]

70. fumarate reversible transport via symport, periplasmatic
   Fumarate [periplasm] + proton [periplasm] ⇌ Fumarate [cytoplasm] + proton [cytoplasm]

71. D-Galactose diffusion extracellular to periplasm
   D-Galactose [extracellular] ⇌ D-Galactose [periplasm]

72. D-Galactose Transport via Proton Symport, periplasmatic
   D-Galactose [periplasm] + 2 proton [periplasm] ⇌ D-Galactose [cytoplasm] + 2 proton [cytoplasm]

73. Glycocholate diffusion extracellular to periplasm
   glycocholate [extracellular] ⇌ glycocholate [periplasm]

74. D-gluconate diffusion extracellular to periplasm
   D-gluconate [extracellular] ⇌ D-gluconate [periplasm]

75. D-gluconate transport via proton symport, reversible, periplasmatic
   D-gluconate [periplasm] + proton [periplasm] ⇌ D-gluconate [cytoplasm] + proton [cytoplasm]

76. D-glucose diffusion extracellular to periplasm
   D-glucose [extracellular] ⇌ D-glucose [periplasm]

77. D-glucose transport in via proton symport, periplasmatic
   D-glucose [periplasm] + proton [periplasm] → D-glucose [cytoplasm] + proton [cytoplasm]

78. L-glutamine diffusion extracellular to periplasm
   L-glutamine [extracellular] ⇌ L-glutamine [periplasm]

79. L-glutamate diffusion extracellular to periplasm
   L-glutamate [extracellular] ⇌ L-glutamate [periplasm]

80. Na+/glutamate symport (reversible), periplasmatic
   L-glutamate [periplasm] + Sodium [periplasm] ⇌ L-glutamate [cytoplasm] + Sodium [cytoplasm]

81. Glycyl-L-asparagine diffusion extracellular to periplasm
   Glycyl-L-asparagine [extracellular] ⇌ Glycyl-L-asparagine [periplasm]

82. Glycyl-L-asparagine transport via ABC system, periplasmatic
   ATP [cytoplasm] + Glycyl-L-asparagine [periplasm] + Water [cytoplasm] → ADP [cytoplasm] + Glycyl-L-asparagine [cytoplasm] + proton [cytoplasm] + hydrogenphosphate [cytoplasm]

83. Glycyl-L-aspartate diffusion extracellular to periplasm
   Glycyl-L-aspartate [extracellular] ⇌ Glycyl-L-aspartate [periplasm]

84. Glycyl-L-aspartate transport via ABC system, periplasmatic
   ATP [cytoplasm] + Glycyl-L-aspartate [periplasm] + Water [cytoplasm] → ADP [cytoplasm] + Glycyl-L-aspartate [cytoplasm] + proton [cytoplasm] + hydrogenphosphate [cytoplasm]

85. glycine betaine diffusion extracellular to periplasm
   glycine betaine [extracellular] ⇌ glycine betaine [periplasm]

86. Glycine betaine transport via ABC system, periplasmatic
   ATP [cytoplasm] + glycine betaine [periplasm] + Water [cytoplasm] → ADP [cytoplasm] + glycine betaine [cytoplasm] + proton [cytoplasm] + hydrogenphosphate [cytoplasm]

87. Gly-Cys diffusion extracellular to periplasm
   Gly-Cys [extracellular] ⇌ Gly-Cys [periplasm]

88. Gly-Cys ABC transporter, periplasmatic
   ATP [cytoplasm] + Gly-Cys [periplasm] + Water [cytoplasm] → ADP [cytoplasm] + Gly-Cys [cytoplasm] + proton [cytoplasm] + hydrogenphosphate [cytoplasm]

89. Glycerol diffusion extracellular to periplasm
   Glycerol [extracellular] ⇌ Glycerol [periplasm]

90. Glycerol Transport via Channel, periplasmatic
   Glycerol [cytoplasm] ⇌ Glycerol [periplasm]

91. Glycyl-L-glutamine diffusion extracellular to periplasm
   Glycyl-L-glutamine [extracellular] ⇌ Glycyl-L-glutamine [periplasm]

92. Glycyl-L-glutamine transport via ABC system, periplasmatic
   ATP [cytoplasm] + Glycyl-L-glutamine [periplasm] + Water [cytoplasm] → ADP [cytoplasm] + Glycyl-L-glutamine [cytoplasm] + proton [cytoplasm] + hydrogenphosphate [cytoplasm]

93. Glycyl-L-glutamate diffusion extracellular to periplasm
   Glycyl-L-glutamate [extracellular] ⇌ Glycyl-L-glutamate [periplasm]

94. Glycyl-L-glutamate transport via ABC system, periplasmatic
   ATP [cytoplasm] + Glycyl-L-glutamate [periplasm] + Water [cytoplasm] → ADP [cytoplasm] + Glycyl-L-glutamate [cytoplasm] + proton [cytoplasm] + hydrogenphosphate [cytoplasm]

95. Glycylleucine diffusion extracellular to periplasm
   Glycylleucine [extracellular] ⇌ Glycylleucine [periplasm]

96. Transport of Glycylleucine by the Apical Pept1 Amino Acid Transporters, periplasmatic
   Glycylleucine [periplasm] + proton [periplasm] → Glycylleucine [cytoplasm] + proton [cytoplasm]

97. Glycyl-L-methionine diffusion extracellular to periplasm
   Glycyl-L-methionine [extracellular] ⇌ Glycyl-L-methionine [periplasm]

98. Glycyl-L-methionine transport via ABC system, periplasmatic
   ATP [cytoplasm] + Glycyl-L-methionine [periplasm] + Water [cytoplasm] → ADP [cytoplasm] + Glycyl-L-methionine [cytoplasm] + proton [cytoplasm] + hydrogenphosphate [cytoplasm]

99. Glycylphenylalanine diffusion extracellular to periplasm
   Glycylphenylalanine [extracellular] ⇌ Glycylphenylalanine [periplasm]

100. Glycyl-L-phenylalanine transport via ABC system, periplasmatic
   ATP [cytoplasm] + Glycylphenylalanine [periplasm] + Water [cytoplasm] → ADP [cytoplasm] + Glycylphenylalanine [cytoplasm] + proton [cytoplasm] + hydrogenphosphate [cytoplasm]

101. Glycylproline diffusion extracellular to periplasm
   Glycylproline [extracellular] ⇌ Glycylproline [periplasm]

102. Glycyl-L-proline transport via ABC system, periplasmatic
   ATP [cytoplasm] + Glycylproline [periplasm] + Water [cytoplasm] → ADP [cytoplasm] + Glycylproline [cytoplasm] + proton [cytoplasm] + hydrogenphosphate [cytoplasm]

103. Glycyl-L-tyrosine diffusion extracellular to periplasm
   Glycyl-L-tyrosine [extracellular] ⇌ Glycyl-L-tyrosine [periplasm]

104. Glycyl-L-tyrosine transport via ABC system, periplasmatic
   ATP [cytoplasm] + Glycyl-L-tyrosine [periplasm] + Water [cytoplasm] → ADP [cytoplasm] + Glycyl-L-tyrosine [cytoplasm] + proton [cytoplasm] + hydrogenphosphate [cytoplasm]

105. Glycine diffusion extracellular to periplasm
   Glycine [extracellular] ⇌ Glycine [periplasm]

106. Water diffusion extracellular to periplasm
   Water [extracellular] ⇌ Water [periplasm]

107. H2O Transport via Diffusion, periplasmatic
   Water [periplasm] ⇌ Water [cytoplasm]

108. Hydrogen sulfide diffusion extracellular to periplasm
   Hydrogen sulfide [extracellular] ⇌ Hydrogen sulfide [periplasm]

109. h2s transport (diffusion), periplasmatic
   Hydrogen sulfide [periplasm] ⇌ Hydrogen sulfide [cytoplasm]

110. L-histidine diffusion extracellular to periplasm
   L-histidine [extracellular] ⇌ L-histidine [periplasm]

111. L-histidine reversible transport via proton symport, periplasmatic
   proton [periplasm] + L-histidine [periplasm] ⇌ proton [cytoplasm] + L-histidine [cytoplasm]

112. Hypoxanthine diffusion extracellular to periplasm
   Hypoxanthine [extracellular] ⇌ Hypoxanthine [periplasm]

113. Hypoxanthine Transport, periplasmatic
   Hypoxanthine [periplasm] ⇌ Hypoxanthine [cytoplasm]

114. proton diffusion extracellular to periplasm
   proton [extracellular] ⇌ proton [periplasm]

115. L-isoleucine diffusion extracellular to periplasm
   L-isoleucine [extracellular] ⇌ L-isoleucine [periplasm]

116. L-isoleucine reversible transport via proton symport, periplasmatic
   proton [periplasm] + L-isoleucine [periplasm] ⇌ proton [cytoplasm] + L-isoleucine [cytoplasm]

117. potassium diffusion extracellular to periplasm
   potassium [extracellular] ⇌ potassium [periplasm]

118. potassium transport via uniport reversible (facilitated diffusion), periplasmatic
   potassium [periplasm] ⇌ potassium [cytoplasm]

119. ZN2t4, periplasmatic
   proton [periplasm] + potassium [periplasm] + Zinc [cytoplasm] ⇌ proton [cytoplasm] + potassium [cytoplasm] + Zinc [periplasm]

120. Zinc diffusion extracellular to periplasm
   Zinc [extracellular] ⇌ Zinc [periplasm]

121. L-lactate diffusion extracellular to periplasm
   L-lactate [extracellular] ⇌ L-lactate [periplasm]

122. L-Lactate Reversible Transport via Proton Symport, periplasmatic
   proton [periplasm] + L-lactate [periplasm] ⇌ proton [cytoplasm] + L-lactate [cytoplasm]

123. L-leucine diffusion extracellular to periplasm
   L-leucine [extracellular] ⇌ L-leucine [periplasm]

124. L-leucine reversible transport via proton symport, periplasmatic
   proton [periplasm] + L-leucine [periplasm] ⇌ proton [cytoplasm] + L-leucine [cytoplasm]

125. L-lysine diffusion extracellular to periplasm
   L-lysine [extracellular] ⇌ L-lysine [periplasm]

126. L-lysine transport out via proton antiport (cytoplasm to extracellular), periplasmatic
   proton [periplasm] + L-lysine [cytoplasm] → proton [cytoplasm] + L-lysine [periplasm]

127. Glycodeoxycholic Acid diffusion extracellular to periplasm
   Glycodeoxycholic Acid [extracellular] ⇌ Glycodeoxycholic Acid [periplasm]

128. (S)-malate(2-) diffusion extracellular to periplasm
   L-malate [extracellular] ⇌ L-malate [periplasm]

129. na1[c]/malate symporter, periplasmatic
   L-malate [periplasm] + Sodium [periplasm] ⇌ L-malate [cytoplasm] + Sodium [cytoplasm]

130. L-malate reversible transport via proton symport, periplasmatic
   proton [periplasm] + L-malate [periplasm] ⇌ proton [cytoplasm] + L-malate [cytoplasm]

131. L-methionyl-L-alanine diffusion extracellular to periplasm
   L-methionyl-L-alanine [extracellular] ⇌ L-methionyl-L-alanine [periplasm]

132. L-methionyl-L-alanine transport via ABC system, periplasmatic
   ATP [cytoplasm] + Water [cytoplasm] + L-methionyl-L-alanine [periplasm] → ADP [cytoplasm] + proton [cytoplasm] + L-methionyl-L-alanine [cytoplasm] + hydrogenphosphate [cytoplasm]

133. L-methionine-R-sulfoxide diffusion extracellular to periplasm
   L-methionine-R-sulfoxide [extracellular] ⇌ L-methionine-R-sulfoxide [periplasm]

134. L-methionine R-oxide transport via ABC system, periplasmatic
   ATP [cytoplasm] + Water [cytoplasm] + L-methionine-R-sulfoxide [periplasm] → ADP [cytoplasm] + proton [cytoplasm] + L-methionine-R-sulfoxide [cytoplasm] + hydrogenphosphate [cytoplasm]

135. L-Methionine Sulfoxide diffusion extracellular to periplasm
   L-Methionine Sulfoxide [extracellular] ⇌ L-Methionine Sulfoxide [periplasm]

136. L-methionine S-oxide transport via ABC system, periplasmatic
   ATP [cytoplasm] + Water [cytoplasm] + L-Methionine Sulfoxide [periplasm] → ADP [cytoplasm] + proton [cytoplasm] + L-Methionine Sulfoxide [cytoplasm] + hydrogenphosphate [cytoplasm]

137. D-Methionine diffusion extracellular to periplasm
   D-Methionine [extracellular] ⇌ D-Methionine [periplasm]

138. D-methionine transport via ABC system, periplasmatic
   ATP [cytoplasm] + Water [cytoplasm] + D-Methionine [periplasm] → ADP [cytoplasm] + proton [cytoplasm] + D-Methionine [cytoplasm] + hydrogenphosphate [cytoplasm]

139. L-methionine diffusion extracellular to periplasm
   L-methionine [extracellular] ⇌ L-methionine [periplasm]

140. L-methionine transport via ABC system, periplasmatic
   ATP [cytoplasm] + Water [cytoplasm] + L-methionine [periplasm] → ADP [cytoplasm] + proton [cytoplasm] + L-methionine [cytoplasm] + hydrogenphosphate [cytoplasm]

141. magnesium diffusion extracellular to periplasm
   magnesium [extracellular] ⇌ magnesium [periplasm]

142. magnesium transport via ABC system, periplasmatic
   ATP [cytoplasm] + Water [cytoplasm] + magnesium [periplasm] → ADP [cytoplasm] + proton [cytoplasm] + magnesium [cytoplasm] + hydrogenphosphate [cytoplasm]

143. magnesium transport in/out via permease (no H+), periplasmatic
   magnesium [cytoplasm] ⇌ magnesium [periplasm]

144. Menaquinone Secretion/ Uptake (Menaquinone 8), periplasmatic
   Menaquinone 8 [cytoplasm] ⇌ Menaquinone 8 [periplasm]

145. Menaquinone 8 diffusion extracellular to periplasm
   Menaquinone 8 [extracellular] ⇌ Menaquinone 8 [periplasm]

146. Mn2+ diffusion extracellular to periplasm
   Mn2+ [extracellular] ⇌ Mn2+ [periplasm]

147. manganese transport in via proton symport, periplasmatic
   proton [periplasm] + Mn2+ [periplasm] → proton [cytoplasm] + Mn2+ [cytoplasm]

148. Sodium diffusion extracellular to periplasm
   Sodium [extracellular] ⇌ Sodium [periplasm]

149. Nicotinic acid transport by proton symport reversible, periplasmatic
   proton [cytoplasm] + Nicotinate [cytoplasm] ⇌ proton [periplasm] + Nicotinate [periplasm]

150. Nicotinate diffusion extracellular to periplasm
   Nicotinate [extracellular] ⇌ Nicotinate [periplasm]

151. nark, periplasmatic
   Nitrite [cytoplasm] → Nitrite [periplasm]

152. Nitrite diffusion extracellular to periplasm
   Nitrite [extracellular] ⇌ Nitrite [periplasm]

153. sodium transport out via proton antiport, periplasmatic
   proton [periplasm] + Sodium [cytoplasm] → proton [cytoplasm] + Sodium [periplasm]

154. Nicotinamide transport by proton symport reversible, periplasmatic
   proton [cytoplasm] + Nicotinamide [cytoplasm] ⇌ proton [periplasm] + Nicotinamide [periplasm]

155. Nicotinamide diffusion extracellular to periplasm
   Nicotinamide [extracellular] ⇌ Nicotinamide [periplasm]

156. Nitrosochloramphenicol diffusion extracellular to periplasm
   Nitrosochloramphenicol [extracellular] ⇌ Nitrosochloramphenicol [periplasm]

157. Nitrosochloramphenicol transport, reversible, hypothetical reaction, periplasmatic
   Nitrosochloramphenicol [periplasm] ⇌ Nitrosochloramphenicol [cytoplasm]

158. Transport of Ammonium ion, periplasmatic
   Ammonium [periplasm] ⇌ Ammonium [cytoplasm]

159. Ammonium diffusion extracellular to periplasm
   Ammonium [extracellular] ⇌ Ammonium [periplasm]

160. nickel diffusion extracellular to periplasm
   nickel [extracellular] ⇌ nickel [periplasm]

161. nickel transport via ABC system, periplasmatic
   ATP [cytoplasm] + Water [cytoplasm] + nickel [periplasm] → ADP [cytoplasm] + proton [cytoplasm] + nickel [cytoplasm] + hydrogenphosphate [cytoplasm]

162. Nitrazepam, Benzalin, Neozepam diffusion extracellular to periplasm
   Nitrazepam, Benzalin, Neozepam [extracellular] ⇌ Nitrazepam, Benzalin, Neozepam [periplasm]

163. Nitrazepam transport, reversible, hypothetical reaction, periplasmatic
   Nitrazepam, Benzalin, Neozepam [periplasm] ⇌ Nitrazepam, Benzalin, Neozepam [cytoplasm]

164. O2 transport in via diffusion, periplasmatic
   O2 [periplasm] → O2 [cytoplasm]

165. O2 diffusion extracellular to periplasm
   O2 [extracellular] ⇌ O2 [periplasm]

166. Protoheme diffusion extracellular to periplasm
   Protoheme [extracellular] ⇌ Protoheme [periplasm]

167. Heme transport via ABC system, periplasmatic
   ATP [cytoplasm] + Water [cytoplasm] + Protoheme [periplasm] → ADP [cytoplasm] + proton [cytoplasm] + Protoheme [cytoplasm] + hydrogenphosphate [cytoplasm]

168. L-phenylalanine diffusion extracellular to periplasm
   L-phenylalanine [extracellular] ⇌ L-phenylalanine [periplasm]

169. L-phenylalanine reversible transport via proton symport, periplasmatic
   proton [periplasm] + L-phenylalanine [periplasm] ⇌ proton [cytoplasm] + L-phenylalanine [cytoplasm]

170. Pimelate diffusion extracellular to periplasm
   Pimelate [extracellular] ⇌ Pimelate [periplasm]

171. pimelate transport via diffusion, reversible, periplasmatic
   Pimelate [periplasm] ⇌ Pimelate [cytoplasm]

172. Transport of Orthophosphate, periplasmatic
   proton [periplasm] + hydrogenphosphate [periplasm] ⇌ proton [cytoplasm] + hydrogenphosphate [cytoplasm]

173. hydrogenphosphate diffusion extracellular to periplasm
   hydrogenphosphate [extracellular] ⇌ hydrogenphosphate [periplasm]

174. (R)-Pantothenate diffusion extracellular to periplasm
   (R)-Pantothenate [extracellular] ⇌ (R)-Pantothenate [periplasm]

175. Pantothenate sodium symporter, periplasmatic
   Sodium [periplasm] + (R)-Pantothenate [periplasm] → Sodium [cytoplasm] + (R)-Pantothenate [cytoplasm]

176. Diphosphate export via proton symport, periplasmatic
   proton [cytoplasm] + Diphosphate [cytoplasm] → proton [periplasm] + Diphosphate [periplasm]

177. Diphosphate diffusion extracellular to periplasm
   Diphosphate [extracellular] ⇌ Diphosphate [periplasm]

178. L-proline diffusion extracellular to periplasm
   L-proline [extracellular] ⇌ L-proline [periplasm]

179. Transport of Proline via Pat4, periplasmatic
   L-proline [periplasm] ⇌ L-proline [cytoplasm]

180. L-proline transport via ABC system, periplasmatic
   ATP [cytoplasm] + Water [cytoplasm] + L-proline [periplasm] → ADP [cytoplasm] + proton [cytoplasm] + hydrogenphosphate [cytoplasm] + L-proline [cytoplasm]

181. L proline transport in via proton symport, periplasmatic
   proton [periplasm] + L-proline [periplasm] → proton [cytoplasm] + L-proline [cytoplasm]

182. Na+/Proline-L Symporter, periplasmatic
   Sodium [periplasm] + L-proline [periplasm] → Sodium [cytoplasm] + L-proline [cytoplasm]

183. Putrescine diffusion extracellular to periplasm
   Putrescine [extracellular] ⇌ Putrescine [periplasm]

184. putrescine transport in via proton symport, periplasmatic
   proton [periplasm] + Putrescine [periplasm] → proton [cytoplasm] + Putrescine [cytoplasm]

185. Pyridoxine diffusion extracellular to periplasm
   Pyridoxine [extracellular] ⇌ Pyridoxine [periplasm]

186. Pyridoxine transport via ECF transporter, periplasmatic
   ATP [cytoplasm] + Water [cytoplasm] + Pyridoxine [periplasm] → ADP [cytoplasm] + proton [cytoplasm] + hydrogenphosphate [cytoplasm] + Pyridoxine [cytoplasm]

187. Pyridoxal diffusion extracellular to periplasm
   Pyridoxal [extracellular] ⇌ Pyridoxal [periplasm]

188. Pyridoxal transport via ECF transporter, periplasmatic
   ATP [cytoplasm] + Water [cytoplasm] + Pyridoxal [periplasm] → ADP [cytoplasm] + proton [cytoplasm] + hydrogenphosphate [cytoplasm] + Pyridoxal [cytoplasm]

189. pyruvate diffusion extracellular to periplasm
   Pyruvate [extracellular] ⇌ Pyruvate [periplasm]

190. Transport of Pyruvate Reversible via Proton Symport, periplasmatic
   proton [periplasm] + Pyruvate [periplasm] ⇌ proton [cytoplasm] + Pyruvate [cytoplasm]

191. Riboflavin diffusion extracellular to periplasm
   Riboflavin [extracellular] ⇌ Riboflavin [periplasm]

192. riboflavin transport in via proton symport reversible, periplasmatic
   proton [periplasm] + Riboflavin [periplasm] ⇌ proton [cytoplasm] + Riboflavin [cytoplasm]

193. L-serine diffusion extracellular to periplasm
   L-serine [extracellular] ⇌ L-serine [periplasm]

194. Major Facilitator (Mfs) Tcdb:2.A.18.8.1, periplasmatic
   proton [periplasm] + L-serine [periplasm] → proton [cytoplasm] + L-serine [cytoplasm]

195. Major Facilitator (Mfs) Tcdb:2.A.1.44.1, periplasmatic
   L-serine [periplasm] ⇌ L-serine [cytoplasm]

196. sulfate diffusion extracellular to periplasm
   sulfate [extracellular] ⇌ sulfate [periplasm]

197. sulfate transport in via proton symport, periplasmatic
   proton [periplasm] + sulfate [periplasm] ⇌ proton [cytoplasm] + sulfate [cytoplasm]

198. Spermidine diffusion extracellular to periplasm
   Spermidine [extracellular] ⇌ Spermidine [periplasm]

199. spermidine transport via ABC system, periplasmatic, EC 3.6.3.31
   ATP [cytoplasm] + Water [cytoplasm] + Spermidine [periplasm] → ADP [cytoplasm] + proton [cytoplasm] + hydrogenphosphate [cytoplasm] + Spermidine [cytoplasm]

200. Succinate diffusion extracellular to periplasm
   Succinate [extracellular] ⇌ Succinate [periplasm]

201. succinate transport via proton symport, periplasmatic
   proton [periplasm] + Succinate [periplasm] ⇌ proton [cytoplasm] + Succinate [cytoplasm]

202. Taurine diffusion extracellular to periplasm
   Taurine [extracellular] ⇌ Taurine [periplasm]

203. Taurocholate diffusion extracellular to periplasm
   taurocholate [extracellular] ⇌ taurocholate [periplasm]

204. taurochenodeoxycholate diffusion extracellular to periplasm
   taurochenodeoxycholate [extracellular] ⇌ taurochenodeoxycholate [periplasm]

205. Taurodeoxycholic acid diffusion extracellular to periplasm
   Taurodeoxycholic acid [extracellular] ⇌ Taurodeoxycholic acid [periplasm]

206. Thiamin diffusion extracellular to periplasm
   Thiamin [extracellular] ⇌ Thiamin [periplasm]

207. Thiamine Transport in via Proton Antiport, periplasmatic
   proton [cytoplasm] + Thiamin [periplasm] ⇌ proton [periplasm] + Thiamin [cytoplasm]

208. Thymidine diffusion extracellular to periplasm
   Thymidine [extracellular] ⇌ Thymidine [periplasm]

209. Thymidine Transport in via Proton Symport Reversible, periplasmatic
   proton [periplasm] + Thymidine [periplasm] ⇌ proton [cytoplasm] + Thymidine [cytoplasm]

210. Urea diffusion extracellular to periplasm
   Urea [extracellular] ⇌ Urea [periplasm]

211. Urea Transport via Facilitate Diffusion, periplasmatic
   Urea [periplasm] ⇌ Urea [cytoplasm]

212. L-valine diffusion extracellular to periplasm
   L-valine [extracellular] ⇌ L-valine [periplasm]

213. L-valine reversible transport via proton symport, periplasmatic
   proton [periplasm] + L-valine [periplasm] ⇌ proton [cytoplasm] + L-valine [cytoplasm]

Subsystem: Transport, periplasmatic